Glycolysis/gluconeogenesis in Burkholderia cenocepacia HI2424
Subsystem of AGORA2 Burkholderia cenocepacia HI2424, a genome-scale metabolic model of Burkholderia cenocepacia HI2424, version 2.01. It holds 29 reactions and 86 genes.

reaction | equation | compartment | EC | gene rule | PMID
alcohol dehydrogenase (ethanol) | Ethanol + NAD+ <=> Acetaldehyde + H+ + NADH | cytosol | 1.1.1.1, 1.1.1.71 | (WP_011546824.1 or WP_011548054.1 or WP_011547847.1 or WP_011548376.1 or BCEN2424_RS17585 or BCEN2424_RS19865 or WP_011545730.1 or BCEN2424_RS17060 or WP_011547460.1 or WP_011545036.1 or WP_011545518.1 or WP_011547691.1 or WP_011549019.1 or BCEN2424_RS15505 or WP_011546140.1 or WP_011694252.1 or WP_011546997.1 or BCEN2424_RS31080 or BCEN2424_RS21965 or WP_011547835.1) or (WP_011548054.1 or WP_011547847.1 or WP_011546824.1 or BCEN2424_RS17585 or WP_011548376.1 or BCEN2424_RS17060 or WP_011545730.1 or BCEN2424_RS19865 or WP_011547460.1 or WP_011547691.1 or WP_011549019.1 or WP_011545518.1 or WP_011545036.1 or BCEN2424_RS15505 or WP_011546997.1 or BCEN2424_RS31080 or WP_011694252.1 or WP_011546140.1 or WP_011547835.1 or BCEN2424_RS21965) | -
Aldehyde Dehydrogenase (Acetaldehyde, NAD) | Acetaldehyde + H2O + NAD+ => Acetate + 2 H+ + NADH | cytosol | 1.2.1.3, 1.2.1.5 | BCEN2424_RS23030 or WP_011547470.1 or BCEN2424_RS32965 or BCEN2424_RS33175 or WP_011694006.1 or WP_011546996.1 or WP_011546925.1 or WP_006479522.1 or WP_011547122.1 or BCEN2424_RS29170 or WP_011545669.1 or WP_011545941.1 or WP_011549094.1 or WP_041489404.1 or WP_011547360.1 or WP_011547430.1 or WP_011549734.1 or WP_011694510.1 or BCEN2424_RS29810 or WP_011549831.1 or BCEN2424_RS00655 or BCEN2424_RS17055 or WP_011547692.1 or BCEN2424_RS15345 or WP_011549275.1 or BCEN2424_RS12090 | -
Acetyl Coenzyme A Synthetase | Acetate + ATP + CoA => Acetyl-CoA + AMP + Diphosphate | cytosol | 6.2.1.1 | BCEN2424_RS10930 or BCEN2424_RS31625 or WP_011549405.1 or BCEN2424_RS25345 or BCEN2424_RS24525 or WP_041489468.1 or BCEN2424_RS06535 | -
pyruvate dehydrogenase (dihydrolipoamide) reversible | S-Acetyldihydrolipoamide + CoA <=> Acetyl-CoA + dihydrolipoamide | cytosol | 2.3.1.12 | BCEN2424_RS10640 or BCEN2424_RS09090 | -
pyruvate dehydrogenase (dihydrolipoamide dehydrogenase) | dihydrolipoamide + NAD+ => H+ + lipoamide + NADH | cytosol | 1.8.1.4 | BCEN2424_RS06195 or (WP_011548537.1 or WP_011549453.1) or BCEN2424_RS07475 or (BCEN2424_RS16215 or BCEN2424_RS10635) | -
aldehyde dehydrogenase D glyceraldehyde NAD | D-Glyceraldehyde + H2O + NAD+ => D-glycerate + 2 H+ + NADH | cytosol | - | WP_011546996.1 or WP_011694006.1 or WP_011546925.1 or WP_011547122.1 or WP_006479522.1 or BCEN2424_RS23030 or WP_011547470.1 or BCEN2424_RS32965 or BCEN2424_RS33175 or WP_011547360.1 or WP_011547430.1 or WP_011694510.1 or WP_011549734.1 or BCEN2424_RS29170 or WP_011545669.1 or WP_011545941.1 or WP_011549094.1 or WP_041489404.1 or WP_011549831.1 or BCEN2424_RS29810 or WP_011547692.1 or BCEN2424_RS15345 or BCEN2424_RS12090 or WP_011549275.1 or BCEN2424_RS17055 or BCEN2424_RS00655 | -
Enolase | D-Glycerate 2-phosphate <=> H2O + Phosphoenolpyruvate | cytosol | 4.2.1.11 | 331272.8.2145_3.peg | -
Pyruvate Kinase | ADP + H+ + Phosphoenolpyruvate => ATP + Pyruvate | cytosol | 2.7.1.40 | 331272.8.2680_36.peg | -
L-Lactate Dehydrogenase | L-lactate + NAD+ <=> H+ + NADH + Pyruvate | cytosol | 1.1.1.27 | BCEN2424_RS24875 or BCEN2424_RS24875 | -
phosphoenolpyruvate synthase | ATP + H2O + Pyruvate => AMP + 2 H+ + Phosphoenolpyruvate + phosphate | cytosol | 2.7.9.2 | BCEN2424_RS09935 or WP_006478508.1 | -
aldose 1-epimerase (glucose), reversible | beta D-glucose <=> D-glucose | cytosol | 5.1.3.3 | WP_011545101.1 or WP_011544548.1 | -
Hexokinase (D-Glucose:ATP) | ATP + D-glucose => ADP + D-Glucose 6-phosphate + H+ | cytosol | 2.7.1.1, 2.7.1.2 | BCEN2424_RS04770 | -
alpha-D-Glucose 6-phosphate ketol-isomerase | D-Glucose 6-phosphate <=> beta-D-glucose 6-phosphate | cytosol | 5.3.1.9 | WP_011548192.1 or BCEN2424_RS09490 or WP_041489543.1 | -
beta-D-Glucose 6-phosphate ketol-isomerase | beta-D-glucose 6-phosphate <=> D-Fructose 6-phosphate | cytosol | 5.3.1.9 | BCEN2424_RS09490 or WP_041489543.1 or WP_011548192.1 | -
Phosphofructokinase | ATP + D-Fructose 6-phosphate => ADP + D-Fructose 1,6-bisphosphate + H+ | cytosol | 2.7.1.11 | - | -
Fructose-Bisphosphate Aldolase | D-Fructose 1,6-bisphosphate <=> Dihydroxyacetone phosphate + Glyceraldehyde 3-phosphate | cytosol | 4.1.2.13 | 331272.8.2679_5.peg | -
Triose-Phosphate Isomerase | Dihydroxyacetone phosphate <=> Glyceraldehyde 3-phosphate | cytosol | 5.3.1.1 | 331272.8.2294_45.peg | -
Glyceraldehyde-3-Phosphate Dehydrogenase | Glyceraldehyde 3-phosphate + NAD+ + phosphate <=> 3-Phospho-D-glyceroyl phosphate + H+ + NADH | cytosol | 1.2.1.12, 1.2.1.59 | 331272.8.3530_13.peg or 331272.8.633_11.peg | -
Acylphosphatase | 3-Phospho-D-glyceroyl phosphate + H2O => 3-Phospho-D-glycerate + H+ + phosphate | cytosol | 3.6.1.7 | BCEN2424_RS27430 | -
Phosphoglycerate Kinase | 3-Phospho-D-glycerate + ATP <=> 3-Phospho-D-glyceroyl phosphate + ADP | cytosol | 2.7.2.3 | 331272.8.2682_30.peg | -
Diphosphoglyceromutase | 3-Phospho-D-glyceroyl phosphate <=> 2,3-bisphosphonato-D-glycerate(5-) + H+ | cytosol | 5.4.2.4 | WP_023475260.1 or BCEN2424_RS04410 | -
D-Glyceraldehyde-3-phosphate:NADP+ oxidoreductase(phosphorylating) | Glyceraldehyde 3-phosphate + NADP+ + phosphate <=> 3-Phospho-D-glyceroyl phosphate + H+ + NADPH | cytosol | 1.2.1.13, 1.2.1.59 | 331272.8.3530_13.peg | -
Phosphoglycerate Mutase | D-Glycerate 2-phosphate <=> 3-Phospho-D-glycerate | cytosol | 5.4.2.1, 5.4.2.11, 5.4.2.12 | 331272.8.2921_33.peg | -
Fructose-Bisphosphatase | D-Fructose 1,6-bisphosphate + H2O => D-Fructose 6-phosphate + phosphate | cytosol | 3.1.3.11 | 331272.8.1013_8.peg | -
Glucose-6-Phosphate Isomerase | D-Glucose 6-phosphate <=> D-Fructose 6-phosphate | cytosol | 5.3.1.9 | 331272.8.1942_27.peg or 331272.8.3913_27.peg | -
Phosphoglucomutase | D-Glucose 1-phosphate <=> D-Glucose 6-phosphate | cytosol | 5.4.2.2, 5.4.2.5, 5.4.2.8 | BCEN2424_RS04410 | -
ATPD-glucose 6-phosphotransferase | ATP + beta D-glucose => ADP + beta-D-glucose 6-phosphate + H+ | cytosol | 2.7.1.1 | BCEN2424_RS04770 | -
Phosphoenolpyruvate Carboxykinase (GTP) | GTP + Oxaloacetate => CO2 + GDP + Phosphoenolpyruvate | cytosol | 4.1.1.32 | 331272.8.4563_21.peg | -
Phosphofructokinase | ATP + D-Tagatose 6-phosphate => ADP + H+ + D-Tagatose 1,6-biphosphate | cytosol | 2.7.1.11 | BCEN2424_RS03745 | -

Genes: BCEN2424_RS10930, BCEN2424_RS31625, WP_011549405.1, BCEN2424_RS25345, BCEN2424_RS24525, WP_041489468.1, BCEN2424_RS06535, BCEN2424_RS27430, WP_011546824.1, WP_011548054.1, WP_011547847.1, WP_011548376.1, BCEN2424_RS17585, BCEN2424_RS19865, WP_011545730.1, BCEN2424_RS17060, WP_011547460.1, WP_011545036.1, WP_011545518.1, WP_011547691.1, WP_011549019.1, BCEN2424_RS15505, WP_011546140.1, WP_011694252.1, WP_011546997.1, BCEN2424_RS31080, BCEN2424_RS21965, WP_011547835.1, BCEN2424_RS23030, WP_011547470.1, BCEN2424_RS32965, BCEN2424_RS33175, WP_011694006.1, WP_011546996.1, WP_011546925.1, WP_006479522.1, WP_011547122.1, BCEN2424_RS29170, WP_011545669.1, WP_011545941.1, WP_011549094.1, WP_041489404.1, WP_011547360.1, WP_011547430.1, WP_011549734.1, WP_011694510.1, BCEN2424_RS29810, WP_011549831.1, BCEN2424_RS00655, BCEN2424_RS17055, WP_011547692.1, BCEN2424_RS15345, WP_011549275.1, BCEN2424_RS12090, WP_023475260.1, BCEN2424_RS04410, 331272.8.2145_3.peg, 331272.8.2679_5.peg, 331272.8.1013_8.peg, WP_011548192.1, BCEN2424_RS09490, WP_041489543.1, WP_011545101.1, WP_011544548.1, 331272.8.3530_13.peg, 331272.8.633_11.peg, BCEN2424_RS04770, BCEN2424_RS24875, BCEN2424_RS10640, BCEN2424_RS09090, BCEN2424_RS06195, WP_011548537.1, WP_011549453.1, BCEN2424_RS07475, BCEN2424_RS16215, BCEN2424_RS10635, 331272.8.4563_21.peg, BCEN2424_RS03745, 331272.8.1942_27.peg, 331272.8.3913_27.peg, 331272.8.2682_30.peg, 331272.8.2921_33.peg, BCEN2424_RS09935, WP_006478508.1, 331272.8.2680_36.peg, 331272.8.2294_45.peg